One subsystem of EMBL GEMs Lactobacillus coleohominis 101 4 CHN, a genome-scale metabolic model of Lactobacillus coleohominis 101 4 CHN: 6 reactions and 3 genes.
The model file names no subsystems; reactions are grouped by the subsystem or pathway that their identifiers have in BiGG, VMH, KEGG or MetaCyc, so a group may be only a fragment of its pathway.

reaction | equation | compartment | EC | gene rule | PMID
Mevalonate kinase  atp | ATP + R Mevalonate => ADP + H+ + R 5 Phosphomevalonate | cytosol | 2.7.1.36 | WP_006916146.1 | -
Phosphomevalonate kinase | ATP + R 5 Phosphomevalonate => ADP + R 5 Diphosphomevalonate | cytosol | 2.7.4.2 | ACZ0OD_RS03710 | -
Diphosphomevalonate decarboxylase | ATP + R 5 Diphosphomevalonate => ADP + CO2 + Isopentenyl diphosphate + Phosphate | cytosol | 4.1.1.33 | mvaD | -
Mevalonate kinase  ctp | CTP + R Mevalonate => CDP + H+ + R 5 Phosphomevalonate | cytosol | 2.7.1.36 | WP_006916146.1 | -
Mevalonate kinase  gtp | GTP + R Mevalonate => GDP + H+ + R 5 Phosphomevalonate | cytosol | 2.7.1.36 | WP_006916146.1 | -
Mevalonate kinase  utp | UTP + R Mevalonate => H+ + UDP + R 5 Phosphomevalonate | cytosol | 2.7.1.36 | WP_006916146.1 | -

Subsystem: Sterol Biosynthesis